One subsystem of AGORA 1.03 Corynebacterium ulcerans 809, a genome-scale metabolic model of Corynebacterium ulcerans 809: 7 reactions and 6 genes.

1. Cytidine Deaminase, EC 3.5.4.5
   Cytidine + H2O + H+ => Ammonium + Uridine  (cytosol)
   Genes: g.3796.peg.1868 or g.3796.peg.1254

2. dCTP aminohydrolase (dUMP-forming)
   dCTP + 2 H2O => dUMP + Ammonium + Diphosphate  (cytosol)
   Genes: g.3796.peg.1868

3. Deoxycytidine Deaminase, EC 3.5.4.5
   Deoxycytidine + H2O + H+ => Deoxyuridine + Ammonium  (cytosol)
   Genes: g.3796.peg.1868 or g.3796.peg.1254

4. Dihydropyrimidinase (5, 6-Dihydrouracil), EC 3.5.2.2
   5,6-dihydrouracil + H2O => N-carbamoyl-beta-alaninate + H+  (cytosol)
   Genes: g.3796.peg.615

5. Dihydropyrimidinase (Dihydrothymine), EC 3.5.2.2
   5,6-dihydrothymine + H2O => 3-Ureidoisobutyrate + H+  (cytosol)
   Genes: g.3796.peg.615

6. DUTP Diphosphatase, EC 3.6.1.-, 3.6.1.23, 3.6.1.9
   dUTP + H2O => dUMP + H+ + Diphosphate  (cytosol)
   Genes: g.3796.peg.664 or g.3796.peg.995

7. Thymidine Phosphorylase, EC 2.4.2.2, 2.4.2.4
   phosphate + Thymidine <=> 2-Deoxy-D-ribose 1-phosphate + Thymine  (cytosol)
   Genes: g.3796.peg.1906

Genes: g.3796.peg.1868, g.3796.peg.1254, g.3796.peg.615, g.3796.peg.664, g.3796.peg.995, g.3796.peg.1906

Subsystem: Pyrimidine catabolism